GCA_900106755.1 (dienerlab/2026_strain_course): L-isoleucine degradation I
Organism: an organism or community that the file does not name
6 reactions and 3 genes.

1. L-Leucine:2-oxoglutarate aminotransferase, EC 2.6.1.42
   2-Oxoglutarate + L-Leucine <=> L-Glutamate + 4MOP  (cytosol)
   Genes: FNNN01000001_1_297
   KEGG R01090; MetaNetX MNXR96229

2. L-Valine:2-oxoglutarate aminotransferase, EC 2.6.1.42
   2-Oxoglutarate + L-Valine <=> L-Glutamate + 3-Methyl-2-oxobutanoate  (cytosol)
   Genes: FNNN01000001_1_297
   KEGG R01214; MetaNetX MNXR96230

3. L-Isoleucine:2-oxoglutarate aminotransferase, EC 2.6.1.42
   2-Oxoglutarate + L-Isoleucine <=> L-Glutamate + 3MOP  (cytosol)
   Genes: FNNN01000001_1_297
   KEGG R02199; MetaNetX MNXR96228

4. (S)-3-methyl-2-oxopentanoate:NAD+ 2-oxidoreductase (CoA-methylbutanoylating), EC 1.2.1.25
   NAD + CoA + 3MOP => CO2 + NADH + 2-Methylbutyryl-CoA  (cytosol)
   Genes: FNNN01000007_1_162 or FNNN01000007_1_163
   MetaNetX MNXR102174

5. 3-methyl-2-oxobutanoate:NAD+ oxidoreductase (CoA-mehtylpropanoylating), EC 1.2.1.25
   NAD + CoA + 3-Methyl-2-oxobutanoate => CO2 + NADH + Isobutyryl-CoA  (cytosol)
   Genes: FNNN01000007_1_162 or FNNN01000007_1_163
   KEGG R01210; MetaNetX MNXR102173

6. 4-methyl-2-oxopentanoate:NAD+ oxidoreductase (CoA-mehtylpropanoylating), EC 1.2.1.25
   NAD + CoA + 4MOP => CO2 + NADH + Isovaleryl-CoA  (cytosol)
   Genes: FNNN01000007_1_162 or FNNN01000007_1_163
   KEGG R01651; MetaNetX MNXR102172

Genes: FNNN01000001_1_297, FNNN01000007_1_162, FNNN01000007_1_163